MetaCyc:salicylate biosynthesis II in an organism or community that the file does not name
Subsystem of Model Exported from COBRA Toolbox (emilpaulitz/PCM), a genome-scale metabolic model of an organism or community that the file does not name. It holds 4 reactions and 2 genes.

reaction | equation | compartment | EC | gene rule | PMID
chorismate hydroxymutase | 2 H+, proton + Chorismate -> Isochorismate | chloroplast | - | ATBla_1_1G27510 | -
chorismate hydroxymutase (reversible) | Isochorismate -> 2 H+, proton + Chorismate | chloroplast | - | ATBla_1_1G27510 | -
chorismate hydroxymutase | 2 H+, proton + Chorismate -> Isochorismate | chloroplast | - | ATBla_1_1G66830 | -
chorismate hydroxymutase (reversible) | Isochorismate -> 2 H+, proton + Chorismate | chloroplast | - | ATBla_1_1G66830 | -